Alanine and aspartate metabolism in Acinetobacter baumannii strain 470.3106
Subsystem of iCN718 strain model 470.3106, a genome-scale metabolic model of Acinetobacter baumannii strain 470.3106. It holds 7 reactions and 9 genes.

reaction | equation | compartment | EC | gene rule | PMID
ALATRS: Alanyl-tRNA synthetase | L-Alanine + ATP C10H12N5O13P3 + TRNA(Ala) <-> L-Alanyl-tRNA(Ala) + AMP C10H12N5O7P + Diphosphate | cytosol | 6.1.1.7 | ABAYE2595 | -
ASNTRAT: Aspartyl-tRNA(Asn) amidotransferase | L-Aspartyl-tRNA(Asn) + ATP C10H12N5O13P3 + L-Glutamine + H2O <-> ADP C10H12N5O10P2 + L-Asparaginyl-tRNA(Asn) + L-Glutamate + H+ + Phosphate | cytosol | 6.3.5.6 | gatB and ABAYE0698 and ABAYE0699 | -
ASPTA: Aspartate transaminase | 2-Oxoglutarate + L-Aspartate <-> L-Glutamate + Oxaloacetate | cytosol | 2.6.1.1 | ABAYE0951 | -
NBAHH_ir: Nalpha-(beta-alanyl)-L-histidine hydrolase IR | L-Carnosine + H2O -> Beta-Alanine + L-Histidine | cytosol | - | ABAYE1209 | -
ASPTRS: Aspartyl-tRNA synthetase | L-Aspartate + ATP C10H12N5O13P3 + TRNA(Asp) -> AMP C10H12N5O7P + L-Aspartyl-tRNA(Asp) + Diphosphate | cytosol | 6.1.1.12, 6.1.1.23 | ABAYE0588 | -
ASNS1: Asparagine synthase (glutamine-hydrolysing) | L-Aspartate + ATP C10H12N5O13P3 + L-Glutamine + H2O -> AMP C10H12N5O7P + L-Asparagine + L-Glutamate + H+ + Diphosphate | cytosol | 6.3.5.4 | - | -
ASNN: L-asparaginase | L-Asparagine + H2O -> L-Aspartate + Ammonium | cytosol | 3.5.1.1, 3.5.1.38, 3.5.5.4 | ABAYE3351 or ABAYE2188 | -

Genes: ABAYE0951, ABAYE0588, ABAYE2595, ABAYE3351, ABAYE2188, gatB, ABAYE0698, ABAYE0699, ABAYE1209